One subsystem of AGORA2 Salmonella enterica subsp enterica serovar Montevideo str 413180, a genome-scale metabolic model of Salmonella enterica subsp enterica serovar Montevideo str 413180, version 2.01: 22 reactions and 20 genes.

1. S-Adenosyl-L-methionine:zymosterol C-methyltransferase
   S-Adenosyl-L-methionine + zymosterol <-> S-Adenosyl-L-homocysteine + Fecosterol + H+  (cytosol)
   Genes: WP_000816247.1 or QX48_RS12490

2. S-Adenosyl-L-methionine: Cycloartenol Methyltransferase
   S-Adenosyl-L-methionine + Cycloartenol <-> 24-Methylenecycloartanol + S-Adenosyl-L-homocysteine + H+  (cytosol)
   Genes: WP_000816247.1 or QX48_RS12490

3. S-Adenosyl-L-methionine:cytochrome-c-L-lysine N6-methyltransferase
   Protein N6,N6-dimethyl-L-lysine + S-Adenosyl-L-methionine <-> Protein N6,N6,N6-trimethyl-L-lysine + S-Adenosyl-L-homocysteine  (cytosol)
   Genes: QX48_RS02075

4. S-Adenosyl-L-methionine:calmodulin-L-lysine N6-methyltransferase
   S-Adenosyl-L-methionine + Calmodulin L-lysine <-> S-Adenosyl-L-homocysteine + Calmodulin N6-methyl-L-lysine + H+  (cytosol)
   Genes: QX48_RS02075

5. S-adenosyl-L-methionine:16-methoxy-2,3-dihydro-3-hydroxytabersonine N-methyltransferase
   16-Methoxy-2,3-dihydro-3-hydroxytabersonine + S-Adenosyl-L-methionine <-> S-Adenosyl-L-homocysteine + Deacetoxyvindoline + H+  (cytosol)
   Genes: QX48_RS20855 or WP_000043005.1

6. S-Adenosyl-L-methionine:5,7,4-trihydroxyflavone 4-O-methyltransferase
   S-Adenosyl-L-methionine + Apigenin <-> Acacetin + S-Adenosyl-L-homocysteine + H+  (cytosol)
   Genes: QX48_RS18220 or WP_000098879.1

7. hydroxycinnamoyl-CoA:anthocyanidin 3,5-diglucoside 5-O-glucoside-6-O-hydroxycinnamoyltransferase
   Caffeoyl-CoA + Pelargonidin 3,5-di-beta-D-glucoside <-> CoA + H+ + Pelargonidin 3-glucoside 5-caffeoylglucoside  (cytosol)
   Genes: QX48_RS00260

8. hydroxycinnamoyl-CoA:anthocyanidin 3,5-diglucoside 5-O-glucoside-6-O-hydroxycinnamoyltransferase
   Caffeoyl-CoA + Delphinidin 3,5-diglucoside <-> CoA + Delphinidin 3-glucoside 5-caffoyl-glucoside + H+  (cytosol)
   Genes: QX48_RS00260

9. hydroxycinnamoyl-CoA:anthocyanidin 3,5-diglucoside 5-O-glucoside-6-O-hydroxycinnamoyltransferase
   4-coumaroyl-CoA(4-) + Pelargonidin 3,5-di-beta-D-glucoside <-> Pelargonidin 3-O-beta-D-glucoside 5-O-(6-coumaroyl-beta-D-glucoside) + CoA  (cytosol)
   Genes: QX48_RS00260

10. hydroxycinnamoyl-CoA:anthocyanidin 3,5-diglucoside 5-O-glucoside-6-O-hydroxycinnamoyltransferase
   4-coumaroyl-CoA(4-) + Delphinidin 3,5-diglucoside <-> Delphinidin 3-O-beta-D-glucoside 5-O-(6-coumaroyl-beta-D-glucoside) + CoA  (cytosol)
   Genes: QX48_RS00260

11. hydroxycinnamoyl-CoA:anthocyanidin 3,5-diglucoside 5-O-glucoside-6-O-hydroxycinnamoyltransferase
   Caffeoyl-CoA + Cyanin <-> Cyanidin 3-glucoside 5-caffeoylglucoside + CoA + H+  (cytosol)
   Genes: QX48_RS00260

12. hydroxycinnamoyl-CoA:anthocyanidin 3,5-diglucoside 5-O-glucoside-6-O-hydroxycinnamoyltransferase
   4-coumaroyl-CoA(4-) + Cyanin <-> Cyanidin 3-O-beta-D-glucoside 5-O-(6-coumaroyl-beta-D-glucoside) + CoA  (cytosol)
   Genes: QX48_RS00260

13. Kievitone-hydrate hydro-lyase
   Kievitone hydrate <-> H2O + Kievitone  (cytosol)
   Genes: QX48_RS19870

14. 4-Methylumbelliferyl-acetate acylhydrolase
   4-Methylumbelliferyl acetate + H2O <-> Acetate + H+ + Hymecromone  (cytosol)
   Genes: QX48_RS08785

15. Malonyl-CoA:anthranilate N-malonyltransferase
   anthranilate + Malonyl-CoA <-> CoA + N-Malonylanthranilate  (cytosol)
   Genes: QX48_RS20695 or WP_001186673.1

16. (R)-mandelate:NAD+ 2-oxidoreductase
   NAD+ + (R)-Mandelate <-> Benzoylformate + H+ + NADH  (cytosol)
   Genes: WP_000799940.1 or QX48_RS06455 or WP_001289142.1

17. RCH2NH2:oxygen oxidoreductase(deaminating)(flavin-containing)
   H2O + H+ + O2 + RCH2NH2 -> Aldehyde + Hydrogen peroxide + Ammonium  (cytosol)
   Genes: WP_001094307.1

18. quercetin:oxygen 2,3-oxidoreductase (decyclizing)
   O2 + Quercetin <-> 2-Protocatechoylphloroglucinolcarboxylate + carbon monoxide  (cytosol)
   Genes: WP_000639789.1 or WP_000809969.1

19. (R)-(+)-Citronellal:NAD+ Oxidoreductase
   H2O + NAD+ + (R)-(+)-Citronellal <-> Citronellate + 2 H+ + NADH  (cytosol)
   Genes: WP_000799940.1 or WP_001289142.1 or QX48_RS06455

20. (S)-(-)-Citronellal:NAD+ Oxidoreductase
   H2O + NAD+ + (S)-3,7-Dimethyloct-6-enal <-> Citronellate + 2 H+ + NADH  (cytosol)
   Genes: WP_000799940.1 or WP_001289142.1 or QX48_RS06455

21. violaxanthin-neoxanthin isomerase (epoxide-opening)
   Violaxanthin <-> Neoxanthin  (cytosol)
   Genes: QX48_RS05780 or QX48_RS21840

22. violaxanthin-neoxanthin isomerase (epoxide-opening)
   9-cis-Neoxanthin <-> 9-cis-Violaxanthin  (cytosol)
   Genes: QX48_RS21840 or QX48_RS05780

Genes: WP_000816247.1, QX48_RS12490, QX48_RS02075, QX48_RS00260, QX48_RS19870, QX48_RS08785, QX48_RS20695, WP_001186673.1, QX48_RS20855, WP_000043005.1, WP_000799940.1, QX48_RS06455, WP_001289142.1, WP_001094307.1, WP_000639789.1, WP_000809969.1, QX48_RS18220, WP_000098879.1, QX48_RS05780, QX48_RS21840

Subsystem: Flavonoid, isoflavonoid, and polyphenol metabolism